One subsystem of ecModel (SysBioChalmers/EnzymeConstrained_humanModels), a genome-scale metabolic model of Homo sapiens: 12 reactions and 9 genes.

reaction | equation | compartment | EC | gene rule | PMID
(arm) | (13Z)-eicosenoyl-CoA + O2 -> pmet_HMR_3356 | peroxisome | - | ACOX3 or ACOX1 | -
(No1) | 12.8601 prot_O15254 [extracellular] + pmet_HMR_3356 [peroxisome] -> H2O2 [peroxisome] + trans,cis-2,13-eicosadienoyl-CoA [peroxisome] | several | - | ACOX3 | -
(No1) | H2O [peroxisome] + trans,cis-2,13-eicosadienoyl-CoA [peroxisome] + 1.5288e-07 prot_P40939 [extracellular] + 1.5288e-07 prot_Q08426 [extracellular] + 1.5288e-07 prot_O75521 [extracellular] + 1.5288e-07 prot_P42126 [extracellular] -> 3(S)-hydroxy-13-cis-eicosenoyl-CoA [peroxisome] | several | - | HADHA and EHHADH and ECI1 and ECI2 | -
(No1) | 3(S)-hydroxy-13-cis-eicosenoyl-CoA [peroxisome] + NAD+ [peroxisome] + 1.5288e-07 prot_Q08426 [extracellular] + 1.5288e-07 prot_P09110 [extracellular] + 1.5288e-07 prot_P51659 [extracellular] -> 3-oxo-13-cis-eicosenoyl-CoA [peroxisome] + H+ [peroxisome] + NADH [peroxisome] | several | - | ACAA1 and EHHADH and HSD17B4 | -
(No1) | 3-oxo-13-cis-eicosenoyl-CoA [peroxisome] + CoA [peroxisome] + 1.8769e-05 prot_P09110 [extracellular] + 1.8769e-05 prot_Q9ULV0 [extracellular] -> acetyl-CoA [peroxisome] + cis-vaccenoyl-CoA [peroxisome] | several | - | ACAA1 and MYO5B | -
(arm) | cis-vaccenoyl-CoA + O2 -> pmet_HMR_3360 | peroxisome | - | ACOX3 or ACOX1 | -
(No1) | 12.8601 prot_O15254 [extracellular] + pmet_HMR_3360 [peroxisome] -> H2O2 [peroxisome] + trans,cis-octadeca-2,11-dienoyl-CoA [peroxisome] | several | - | ACOX3 | -
(No1) | H2O [peroxisome] + trans,cis-octadeca-2,11-dienoyl-CoA [peroxisome] + 1.5288e-07 prot_P40939 [extracellular] + 1.5288e-07 prot_Q08426 [extracellular] + 1.5288e-07 prot_O75521 [extracellular] + 1.5288e-07 prot_P42126 [extracellular] -> (S)-3-hydroxy-11-cis-octadecenoyl-CoA [peroxisome] | several | - | HADHA and EHHADH and ECI1 and ECI2 | -
(No1) | (S)-3-hydroxy-11-cis-octadecenoyl-CoA [peroxisome] + NAD+ [peroxisome] + 1.5288e-07 prot_Q08426 [extracellular] + 1.5288e-07 prot_P09110 [extracellular] + 1.5288e-07 prot_P51659 [extracellular] -> 3-oxo-11-cis-octadecenoyl-CoA [peroxisome] + H+ [peroxisome] + NADH [peroxisome] | several | - | ACAA1 and EHHADH and HSD17B4 | -
(No1) | 3-oxo-11-cis-octadecenoyl-CoA [peroxisome] + CoA [peroxisome] + 1.8769e-05 prot_P09110 [extracellular] + 1.8769e-05 prot_Q9ULV0 [extracellular] -> acetyl-CoA [peroxisome] + palmitoleoyl-CoA [peroxisome] | several | - | ACAA1 and MYO5B | -
(No2) | 12.8601 prot_Q15067 [extracellular] + pmet_HMR_3360 [peroxisome] -> H2O2 [peroxisome] + trans,cis-octadeca-2,11-dienoyl-CoA [peroxisome] | several | - | ACOX1 | -
(No2) | 12.8601 prot_Q15067 [extracellular] + pmet_HMR_3356 [peroxisome] -> H2O2 [peroxisome] + trans,cis-2,13-eicosadienoyl-CoA [peroxisome] | several | - | ACOX1 | -

Genes: ACOX3, ACOX1, HADHA, EHHADH, ECI1, ECI2, ACAA1, HSD17B4, MYO5B

Subsystem: Beta oxidation of unsaturated fatty acids (n-7) (peroxisomal)